Phosphate metabolism|Glycerolipid and Glycerophospholipid Metabolism in Bacteria in an organism or community that the file does not name
Subsystem of AAA024D14Balanced (celawson87/reverseEcology), a genome-scale metabolic model of an organism or community that the file does not name. It holds 16 reactions and 2 genes.

1. anteisoheptadecanoyl-1-acylglycerol-3-phosphate O-acyltransferase, EC 2.3.1.51
   1-anteisoheptadecanoyl-sn-glycerol 3-phosphate + fa12coa → 1,2-dianteisoheptadecanoyl-sn-glycerol 3-phosphate + CoA  (cytoplasm)
   Genes: kb|g.236155.CDS.50 or kb|g.236155.CDS.651

2. isohexadecanoyl-1-acylglycerol-3-phosphate O-acyltransferase, EC 2.3.1.51
   1-isohexadecanoyl-sn-glycerol 3-phosphate + fa6coa → CoA + 1,2-diisohexadecanoyl-sn-glycerol 3-phosphate  (cytoplasm)
   Genes: kb|g.236155.CDS.50 or kb|g.236155.CDS.651

3. 1-octadec-7-enoyl-sn-glycerol 3-phosphate O-acyltransferase (n-C18:1), EC 2.3.1.51
   1-octadec-11-enoyl-sn-glycerol 3-phosphate + Octadecenoyl-ACP → ACP + 1,2-dioctadec-11-enoyl-sn-glycerol 3-phosphate  (cytoplasm)
   Genes: kb|g.236155.CDS.50 or kb|g.236155.CDS.651

4. myristoyl-1-acylglycerol-3-phosphate O-acyltransferase, EC 2.3.1.51
   1-tetradecanoyl-sn-glycerol 3-phosphate + Myristoyl-CoA → CoA + 1,2-ditetradecanoyl-sn-glycerol 3-phosphate  (cytoplasm)
   Genes: kb|g.236155.CDS.50 or kb|g.236155.CDS.651

5. 1-tetradecanoyl-sn-glycerol 3-phosphate O-acyltransferase (n-C12:0), EC 2.3.1.51
   1-dodecanoyl-sn-glycerol 3-phosphate + Dodecanoyl-ACP → ACP + 1,2-didodecanoyl-sn-glycerol 3-phosphate  (cytoplasm)
   Genes: kb|g.236155.CDS.50 or kb|g.236155.CDS.651

6. isoheptadecanoyl-1-acylglycerol-3-phosphate O-acyltransferase, EC 2.3.1.51
   fa11coa + 1-isoheptadecanoyl-sn-glycerol 3-phosphate → CoA + 1,2-diisoheptadecanoyl-sn-glycerol 3-phosphate  (cytoplasm)
   Genes: kb|g.236155.CDS.50 or kb|g.236155.CDS.651

7. palmitoyl-1-acylglycerol-3-phosphate O-acyltransferase, EC 2.3.1.51
   Palmitoyl-CoA + 1-hexadecanoyl-sn-glycerol 3-phosphate → CoA + 1,2-dihexadecanoyl-sn-glycerol 3-phosphate  (cytoplasm)
   Genes: kb|g.236155.CDS.50 or kb|g.236155.CDS.651

8. anteisopentadecanoyl-1-acylglycerol-3-phosphate O-acyltransferase, EC 2.3.1.51
   fa4coa + 1-anteisopentadecanoyl-sn-glycerol 3-phosphate → CoA + 1,2-dianteisopentadecanoyl-sn-glycerol 3-phosphate  (cytoplasm)
   Genes: kb|g.236155.CDS.50 or kb|g.236155.CDS.651

9. 1-hexadecanoyl-sn-glycerol 3-phosphate O-acyltransferase (n-C16:0), EC 2.3.1.51
   1-hexadecanoyl-sn-glycerol 3-phosphate + Palmitoyl-ACP → ACP + 1,2-dihexadecanoyl-sn-glycerol 3-phosphate  (cytoplasm)
   Genes: kb|g.236155.CDS.50 or kb|g.236155.CDS.651

10. isopentadecanoyl-1-acylglycerol-3-phosphate O-acyltransferase, EC 2.3.1.51
   1-isopentadecanoyl-sn-glycerol 3-phosphate + fa3coa → CoA + 1,2-diisopentadecanoyl-sn-glycerol 3-phosphate  (cytoplasm)
   Genes: kb|g.236155.CDS.50 or kb|g.236155.CDS.651

11. 1-hexadec-7-enoyl-sn-glycerol 3-phosphate O-acyltransferase (n-C16:1), EC 2.3.1.51
   Hexadecenoyl-ACP + 1-hexadec-9-enoyl-sn-glycerol 3-phosphate → ACP + 1,2-dihexadec-9-enoyl-sn-glycerol 3-phosphate  (cytoplasm)
   Genes: kb|g.236155.CDS.50 or kb|g.236155.CDS.651

12. 1-octadecanoyl-sn-glycerol 3-phosphate O-acyltransferase (n-C18:0), EC 2.3.1.51
   Octadecanoyl-ACP + 1-octadecanoyl-sn-glycerol 3-phosphate → ACP + 1,2-dioctadecanoyl-sn-glycerol 3-phosphate  (cytoplasm)
   Genes: kb|g.236155.CDS.50 or kb|g.236155.CDS.651

13. 1-tetradec-7-enoyl-sn-glycerol 3-phosphate O-acyltransferase (n-C14:1), EC 2.3.1.51
   Tetradecenoyl-ACP + 1-tetradec-7-enoyl-sn-glycerol 3-phosphate → ACP + 1,2-ditetradec-7-enoyl-sn-glycerol 3-phosphate  (cytoplasm)
   Genes: kb|g.236155.CDS.50 or kb|g.236155.CDS.651

14. isotetradecanoyl-1-acylglycerol-3-phosphate O-acyltransferase, EC 2.3.1.51
   1-isotetradecanoyl-sn-glycerol 3-phosphate + fa1coa → CoA + 1,2-diisotetradecanoyl-sn-glycerol 3-phosphate  (cytoplasm)
   Genes: kb|g.236155.CDS.50 or kb|g.236155.CDS.651

15. 1-tetradecanoyl-sn-glycerol 3-phosphate O-acyltransferase (n-C14:0), EC 2.3.1.51
   1-tetradecanoyl-sn-glycerol 3-phosphate + Myristoyl-ACP → ACP + 1,2-ditetradecanoyl-sn-glycerol 3-phosphate  (cytoplasm)
   Genes: kb|g.236155.CDS.50 or kb|g.236155.CDS.651

16. stearoyl-1-acylglycerol-3-phosphate O-acyltransferase, EC 2.3.1.51
   1-octadecanoyl-sn-glycerol 3-phosphate + strcoa → CoA + 1,2-dioctadecanoyl-sn-glycerol 3-phosphate  (cytoplasm)
   Genes: kb|g.236155.CDS.50 or kb|g.236155.CDS.651

Genes: kb|g.236155.CDS.50, kb|g.236155.CDS.651